BiGGr 562_54943: Folate Metabolism
Organism: Escherichia coli (genome 562.54943)
7 reactions and 8 genes.
The model file names no subsystems; reactions are grouped by the subsystem or pathway that their identifiers have in BiGG, VMH, KEGG or MetaCyc, so a group may be only a fragment of its pathway.

1. Glycolaldehyde dehydrogenase, EC 1.2.1.21
   (Z)-1,2-ethenediol + H2O + NAD(1-) → glycolate + 2 hydron + NADH(2-)  (cytosol)
   Genes: PLFGEGPH_01321

2. methenyltetrahydrofolate cyclohydrolase, EC 1.5.1.15, 3.5.4.9
   H2O + (6R)-5,10-methenyltetrahydrofolate ⇌ (6R)-10-formyltetrahydrofolate(2-) + hydron  (cytosol)
   Genes: PLFGEGPH_00423
   Rhea 23700

3. formyltetrahydrofolate deformylase, EC 3.5.1.10
   (6R)-10-formyltetrahydrofolate(2-) + H2O → formate + hydron + (6S)-5,6,7,8-tetrahydrofolate(2-)  (cytosol)
   Genes: PLFGEGPH_01132
   Rhea 19833

4. formate-tetrahydrofolate ligase, EC 6.3.4.3
   ATP(4-) + formate + (6S)-5,6,7,8-tetrahydrofolate(2-) → (6R)-10-formyltetrahydrofolate(2-) + ADP(3-) + phosphate  (cytosol)
   Rhea 20221

5. Glycine Cleavage System, EC 1.4.4.2, 1.8.1.4, 2.1.2.10
   glycine + NAD(1-) + (6S)-5,6,7,8-tetrahydrofolate(2-) → CO2 + (6R)-5,10-methylenetetrahydrofolate(2-) + NADH(2-) + ammonium  (cytosol)
   Genes: PLFGEGPH_02821 and PLFGEGPH_02820 and PLFGEGPH_00109 and PLFGEGPH_02822
   Rhea 27758

6. methylenetetrahydrofolate dehydrogenase (NADP), EC 1.5.1.5
   (6R)-5,10-methylenetetrahydrofolate(2-) + NADP(3-) ⇌ (6R)-5,10-methenyltetrahydrofolate + NADPH(4-)  (cytosol)
   Genes: PLFGEGPH_00423
   Rhea 22812

7. Aminomethyltransferase, EC 2.1.2.10
   H2O + (6R)-5,10-methenyltetrahydrofolate → (6S)-5-formyltetrahydrofolate(2-) + hydron  (cytosol)
   Genes: PLFGEGPH_02472
   Rhea 34767

Genes: PLFGEGPH_01132, PLFGEGPH_02821, PLFGEGPH_02820, PLFGEGPH_00109, PLFGEGPH_02822, PLFGEGPH_00423, PLFGEGPH_01321, PLFGEGPH_02472